Pathway: Nitrogen cycle - Cutibacterium acnes HL096PA1
KEGG pathway pach01310
Organism: Cutibacterium acnes HL096PA1 (Prokaryotes > Bacteria > Actinomycetota > Cutibacterium)
Projected from a reference pathway through KEGG orthologs, so not all of it need apply to this organism.
Class: Pathway map

[Denitrification, nitrate => nitrogen (module M00529, partly present)]
1. Nitrate => Nitrite. Nitrite + Acceptor + H2O <=> Nitrate + Reduced acceptor (R00798, EC 1.7.99.-). Catalysed by nitrate reductase / nitrite oxidoreductase, alpha subunit: PAGK_0528; nitrate reductase / nitrite oxidoreductase, beta subunit: PAGK_0527; nitrate reductase gamma subunit: PAGK_0525.
2. Nitrite => Nitric oxide. Nitric oxide + H2O + Ferricytochrome c <=> Nitrite + Ferrocytochrome c + H+ (R00783, EC 1.7.2.1). Catalysed by nitrite reductase (NO-forming): PAGK_0092. Alternatively: Nitric oxide + H2O + Oxidized azurin <=> Nitrite + Reduced azurin + H+ (R00785, EC 1.7.2.1). Catalysed by nitrite reductase (NO-forming): PAGK_0092.
3. Nitric oxide => Nitrous oxide. 2 Nitric oxide + 2 Ferrocytochrome c + 2 H+ <=> Nitrous oxide + 2 Ferricytochrome c + H2O (R00294, EC 1.7.2.5). Catalysed by nitric oxide reductase subunit B: PAGK_1889.
4. Nitrous oxide => Nitrogen. Reaction R02804. No gene is listed for this step.

[Further reactions]
- Nitrate => Nitrite. Nitrate + Hydroquinone <=> Nitrite + Quinone + H2O (R09497, EC 1.7.5.1). Catalysed by nitrate reductase / nitrite oxidoreductase, alpha subunit: PAGK_0528; nitrate reductase / nitrite oxidoreductase, beta subunit: PAGK_0527; nitrate reductase gamma subunit: PAGK_0525.
